succinate to cytochrome c oxidase via plastocyanin in an organism or community that the file does not name
Subsystem of Pelethenecus_faecipullorum_corn_gapFilled_adapted (ParkinsonLab/Chicken_microbiome), a genome-scale metabolic model of an organism or community that the file does not name. It holds 4 reactions and 1 gene.

1. Plastoquinol:oxidized-plastocyanin oxidoreductase, EC 7.1.1.6, 1.10.9.1
   Plastoquinol-1 + 2 Oxidized plastocyanin -> 2 H+ + 2 Reduced plastocyanin + Plastoquinone-1  (cytosol)
   Genes: k141_112_60864_62099

2. Plastoquinol:oxidized-plastocyanin oxidoreductase, EC 7.1.1.6, 1.10.9.1
   2 Oxidized plastocyanin + Plastoquinol-9 -> 2 H+ + 2 Reduced plastocyanin + Plastoquinone A  (cytosol)
   Genes: k141_112_60864_62099

3. plastoquinol-plastocyanin reductase, EC 7.1.1.6, 1.10.9.1
   2 H+ [cytosol] + 2 Oxidized-Plastocyanins [cytosol] + (all-E)-2,3-dimethyl-5-(3,7,11,15,19,23,27,31,35-nonamethyl-2,6,10,14,18,22,26,30,34-hexatricontanonaenyl)-1,4-benzenediol [cytosol] -> 4 H+ [extracellular space] + (all-E)-2,3-dimethyl-5-(3,7,11,15,19,23,27,31,35-nonamethyl-2,6,10,14,18,22,26,30,34-hexatricontanonaenyl)-2,5-cyclohexadiene-1-4-dione [cytosol] + 2 Plastocyanin-Reduced [cytosol]
   Genes: k141_112_60864_62099

4. plastoquinol-plastocyanin reductase, EC 7.1.1.6, 1.10.9.1
   2 Oxidized-Plastocyanins + plastoquinol A -> 4 H+ + Plastoquinone A + 2 Plastocyanin-Reduced  (cytosol)
   Genes: k141_112_60864_62099